Transport, mitochondrion in Yarrowia lipolytica CLIB122
Subsystem of blankName (JBiaggi/GECKO), a genome-scale metabolic model of Yarrowia lipolytica CLIB122. It holds 157 reactions.

- ADP [cytoplasm] + ATP [mitochondrion] -> ATP [cytoplasm] + ADP [mitochondrion]. ADP/ATP transporter, no gene assigned.
- ATP [cytoplasm] + ADP [mitochondrion] -> ADP [cytoplasm] + ATP [mitochondrion]. ADP/ATP transporter (reversible), no gene assigned.
- O-acetylcarnitine [cytoplasm] + (R)-carnitine [mitochondrion] -> (R)-carnitine [cytoplasm] + O-acetylcarnitine [mitochondrion]. carnithine-acetylcarnithine carrier, no gene assigned.
- coenzyme A [cytoplasm] -> coenzyme A [mitochondrion]. coenzyme A transport, no gene assigned.
- FADH2 [mitochondrion] -> FADH2 [cytoplasm]. fadH2 transport, no gene assigned.
- iron [cytoplasm] -> iron [mitochondrion]. iron (II) transport, no gene assigned.
- NAD [cytoplasm] -> NAD [mitochondrion]. NAD transport, no gene assigned.
- dAMP [mitochondrion] + NAD [cytoplasm] -> NAD [mitochondrion] + dAMP [cytoplasm]. NAD transport, no gene assigned.
- NAD [cytoplasm] + AMP [mitochondrion] -> NAD [mitochondrion] + AMP [cytoplasm]. NAD transport, no gene assigned.
- dGMP [mitochondrion] + NAD [cytoplasm] -> NAD [mitochondrion] + dGMP [cytoplasm]. NAD transport, no gene assigned.
- succinate [cytoplasm] + phosphate [mitochondrion] -> phosphate [cytoplasm] + succinate [mitochondrion]. succinate transport, no gene assigned.
- fumarate [mitochondrion] + succinate [cytoplasm] -> fumarate [cytoplasm] + succinate [mitochondrion]. succinate-fumarate transport, no gene assigned.
- TDP [cytoplasm] -> TDP [mitochondrion]. thiamine diphosphate transport, no gene assigned.
- L-asparagine [cytoplasm] -> L-asparagine [mitochondrion]. asparagine transport, no gene assigned.
- carbon dioxide [cytoplasm] -> carbon dioxide [mitochondrion]. CO2 transport, no gene assigned.
- carbon dioxide [mitochondrion] -> carbon dioxide [cytoplasm]. CO2 transport (reversible), no gene assigned.
- formate [mitochondrion] -> formate [cytoplasm]. formate transport, no gene assigned.
- L-glycine [cytoplasm] -> L-glycine [mitochondrion]. glycine transport, no gene assigned.
- guanosine [cytoplasm] -> guanosine [mitochondrion]. guanosine transport, no gene assigned.
- L-histidine [cytoplasm] -> L-histidine [mitochondrion]. L-histidine transport, mitochondrial, no gene assigned.
- L-alanine [mitochondrion] -> L-alanine [cytoplasm]. L-alanine transport, no gene assigned.
- (R)-carnitine [mitochondrion] -> (R)-carnitine [cytoplasm]. L-carnitine transport, no gene assigned.
- L-isoleucine [mitochondrion] -> L-isoleucine [cytoplasm]. L-isoleucine transport, no gene assigned.
- L-lysine [cytoplasm] -> L-lysine [mitochondrion]. lysine transport, no gene assigned.
- L-methionine [mitochondrion] -> L-methionine [cytoplasm]. methionine transport, no gene assigned.
- ammonium [cytoplasm] -> ammonium [mitochondrion]. NH3 transport, no gene assigned.
- ammonium [mitochondrion] -> ammonium [cytoplasm]. NH3 transport (reversible), no gene assigned.
- O-acetylcarnitine [cytoplasm] -> O-acetylcarnitine [mitochondrion]. O-acetylcarnintine transport into mitochondria, no gene assigned.
- oxygen [cytoplasm] -> oxygen [mitochondrion]. O2 transport, no gene assigned.
- oxygen [mitochondrion] -> oxygen [cytoplasm]. O2 transport (reversible), no gene assigned.
- L-phenylalanine [cytoplasm] -> L-phenylalanine [mitochondrion]. phenylalanine transport, no gene assigned.
- diphosphate [cytoplasm] -> diphosphate [mitochondrion]. pyrophosphate transport, no gene assigned.
- diphosphate [mitochondrion] -> diphosphate [cytoplasm]. pyrophosphate transport (reversible), no gene assigned.
- riboflavin [cytoplasm] -> riboflavin [mitochondrion]. riboflavin transport, no gene assigned.
- L-serine [cytoplasm] -> L-serine [mitochondrion]. serine transport, no gene assigned.
- L-threonine [cytoplasm] -> L-threonine [mitochondrion]. threonine transport, no gene assigned.
- L-tryptophan [cytoplasm] -> L-tryptophan [mitochondrion]. tryptophan transport, no gene assigned.
- L-tyrosine [cytoplasm] -> L-tyrosine [mitochondrion]. tyrosine transport, no gene assigned.
- H2O [cytoplasm] -> H2O [mitochondrion]. water diffusion, no gene assigned.
- H2O [mitochondrion] -> H2O [cytoplasm]. water diffusion (reversible), no gene assigned.
- L-leucine [mitochondrion] -> L-leucine [cytoplasm]. Leucine transport, no gene assigned.
- (S)-malate [cytoplasm] + 2-oxoadipic acid [mitochondrion] -> 2-oxoadipic acid [cytoplasm] + (S)-malate [mitochondrion]. 2-oxoadipate and 2-oxoglutarate transport, no gene assigned.
- 2-oxoadipic acid [cytoplasm] + (S)-malate [mitochondrion] -> (S)-malate [cytoplasm] + 2-oxoadipic acid [mitochondrion]. 2-oxoadipate and 2-oxoglutarate transport (reversible), no gene assigned.
- citrate [mitochondrion] + (S)-malate [cytoplasm] -> citrate [cytoplasm] + (S)-malate [mitochondrion]. citrate transport (reversible), no gene assigned.
- 2-oxoglutarate [mitochondrion] + citrate [cytoplasm] -> citrate [mitochondrion] + 2-oxoglutarate [cytoplasm]. AKG transporter, mitochonrial (reversible), no gene assigned.
- citrate [mitochondrion] + 2-oxoglutarate [cytoplasm] -> 2-oxoglutarate [mitochondrion] + citrate [cytoplasm]. AKG transporter, mitochonrial, no gene assigned.
- 2-oxoglutarate [mitochondrion] + (S)-malate [cytoplasm] -> 2-oxoglutarate [cytoplasm] + (S)-malate [mitochondrion]. oxoglutarate/malate exchange, no gene assigned.
- citrate [cytoplasm] + (S)-malate [mitochondrion] -> citrate [mitochondrion] + (S)-malate [cytoplasm]. citrate transport, no gene assigned.
- phosphoenolpyruvate [cytoplasm] + citrate [mitochondrion] -> citrate [cytoplasm] + phosphoenolpyruvate [mitochondrion]. citrate transport (reversible), no gene assigned.
- citrate [cytoplasm] + phosphoenolpyruvate [mitochondrion] -> phosphoenolpyruvate [cytoplasm] + citrate [mitochondrion]. citrate transport, no gene assigned.
- citrate [mitochondrion] + isocitrate [cytoplasm] -> isocitrate [mitochondrion] + citrate [cytoplasm]. citrate transport (reversible), no gene assigned.
- isocitrate [mitochondrion] + citrate [cytoplasm] -> citrate [mitochondrion] + isocitrate [cytoplasm]. citrate transport, no gene assigned.
- (S)-malate [cytoplasm] + phosphate [mitochondrion] -> phosphate [cytoplasm] + (S)-malate [mitochondrion]. malate transport, no gene assigned.
- 3-hexaprenyl-4,5-dihydroxybenzoic acid [cytoplasm] -> 3-hexaprenyl-4,5-dihydroxybenzoic acid [mitochondrion]. 3-hexaprenyl-4,5-dihydroxybenzoate transport, no gene assigned.
- 3-hexaprenyl-4,5-dihydroxybenzoic acid [mitochondrion] -> 3-hexaprenyl-4,5-dihydroxybenzoic acid [cytoplasm]. 3-hexaprenyl-4,5-dihydroxybenzoate transport (reversible), no gene assigned.
- H+_p+1 [cytoplasm] + L-aspartate [cytoplasm] -> H+_p+1 [mitochondrion] + L-aspartate [mitochondrion]. aspartate transport, no gene assigned.
- H+_p+1 [mitochondrion] + L-aspartate [mitochondrion] -> H+_p+1 [cytoplasm] + L-aspartate [cytoplasm]. aspartate transport (reversible), no gene assigned.
- H+_p+1 [cytoplasm] + CMP [mitochondrion] + CTP [cytoplasm] -> CTP [mitochondrion] + H+_p+1 [mitochondrion] + CMP [cytoplasm]. CTP transport, no gene assigned.
- 2 H+_p+1 [cytoplasm] + CMP [mitochondrion] + CTP [cytoplasm] -> CTP [mitochondrion] + 2 H+_p+1 [mitochondrion] + CMP [cytoplasm]. CTP/CMP antiport, no gene assigned.
- (R)-lactate [cytoplasm] + H+_p+1 [cytoplasm] -> H+_p+1 [mitochondrion] + (R)-lactate [mitochondrion]. D-lactate transport, no gene assigned.
- pyruvate [cytoplasm] + (R)-lactate [mitochondrion] -> (R)-lactate [cytoplasm] + pyruvate [mitochondrion]. D-lactate/pyruvate antiport (reversible), no gene assigned.
- (R)-lactate [cytoplasm] + pyruvate [mitochondrion] -> pyruvate [cytoplasm] + (R)-lactate [mitochondrion]. D-lactate/pyruvate antiport, no gene assigned.
- H+_p+1 [cytoplasm] + pyruvate [cytoplasm] -> H+_p+1 [mitochondrion] + pyruvate [mitochondrion]. pyruvate transport, no gene assigned.
- H+_p+1 [cytoplasm] + GDP [mitochondrion] + GTP [cytoplasm] -> GTP [mitochondrion] + GDP [cytoplasm] + H+_p+1 [mitochondrion]. GTP/GDP translocase, no gene assigned.
- H+_p+1 [cytoplasm] + L-glutamate [cytoplasm] -> H+_p+1 [mitochondrion] + L-glutamate [mitochondrion]. L-glutamate transport, no gene assigned.
- H+_p+1 [cytoplasm] + ornithine [mitochondrion] -> H+_p+1 [mitochondrion] + ornithine [cytoplasm]. ornithine transport, no gene assigned.
- H+_p+1 [cytoplasm] + oxaloacetate [cytoplasm] -> H+_p+1 [mitochondrion] + oxaloacetate [mitochondrion]. oxaloacetate transport, no gene assigned.
- H+_p+1 [cytoplasm] + phosphate [cytoplasm] -> H+_p+1 [mitochondrion] + phosphate [mitochondrion]. phosphate transport, no gene assigned.
- H+_p+1 [cytoplasm] + UMP [mitochondrion] + UTP [cytoplasm] + FMN [mitochondrion] -> UTP [mitochondrion] + UMP [cytoplasm] + H+_p+1 [mitochondrion] + FMN [cytoplasm]. UTP transport, no gene assigned.
- 2 H+_p+1 [cytoplasm] + UMP [mitochondrion] + UTP [cytoplasm] -> UTP [mitochondrion] + UMP [cytoplasm] + 2 H+_p+1 [mitochondrion]. UTP/UMP antiport, no gene assigned.
- H+_p+1 [cytoplasm] + L-arginine [cytoplasm] -> H+_p+1 [mitochondrion] + L-arginine [mitochondrion]. arginine transport, no gene assigned.
- H+_p+1 [cytoplasm] -> H+_p+1 [mitochondrion]. proton leak, no gene assigned.
- L-aspartate [mitochondrion] + L-glutamate [cytoplasm] -> L-aspartate [cytoplasm] + L-glutamate [mitochondrion]. aspartate-glutamate transporter, no gene assigned.
- isopentenyl diphosphate [cytoplasm] -> isopentenyl diphosphate [mitochondrion]. isopentenyl diphosphate transport, no gene assigned.
- isopentenyl diphosphate [mitochondrion] -> isopentenyl diphosphate [cytoplasm]. isopentenyl diphosphate transport (reversible), no gene assigned.
- (S)-lactate [cytoplasm] -> (S)-lactate [mitochondrion]. L-lactate transport, no gene assigned.
- (S)-lactate [mitochondrion] -> (S)-lactate [cytoplasm]. L-lactate transport (reversible), no gene assigned.
- pentaprenyl diphosphate [cytoplasm] -> pentaprenyl diphosphate [mitochondrion]. pentaprenyl diphosphate transport, no gene assigned.
- pentaprenyl diphosphate [mitochondrion] -> pentaprenyl diphosphate [cytoplasm]. pentaprenyl diphosphate transport (reversible), no gene assigned.
- S-adenosyl-L-methionine [cytoplasm] -> S-adenosyl-L-methionine [mitochondrion]. S-adenosyl-L-methionine transport, no gene assigned.
- S-adenosyl-L-methionine [mitochondrion] -> S-adenosyl-L-methionine [cytoplasm]. S-adenosyl-L-methionine transport (reversible), no gene assigned.
- 7-phospho-2-dehydro-3-deoxy-D-arabino-heptonic acid [cytoplasm] -> 7-phospho-2-dehydro-3-deoxy-D-arabino-heptonic acid [mitochondrion]. 2-dehydro-3-deoxy-D-arabino-heptonate7-phohsphate transport, no gene assigned.
- 7-phospho-2-dehydro-3-deoxy-D-arabino-heptonic acid [mitochondrion] -> 7-phospho-2-dehydro-3-deoxy-D-arabino-heptonic acid [cytoplasm]. 2-dehydro-3-deoxy-D-arabino-heptonate7-phohsphate transport (reversible), no gene assigned.
- 2-dehydropantoate [cytoplasm] -> 2-dehydropantoate [mitochondrion]. 2-dehydropantoate transport, no gene assigned.
- 2-dehydropantoate [mitochondrion] -> 2-dehydropantoate [cytoplasm]. 2-dehydropantoate transport (reversible), no gene assigned.
- 2-isopropylmalate [cytoplasm] -> 2-isopropylmalate [mitochondrion]. 2-isopropylmalate transport, no gene assigned.
- 2-isopropylmalate [mitochondrion] -> 2-isopropylmalate [cytoplasm]. 2-isopropylmalate transport (reversible), no gene assigned.
- 2-oxobutanoate [cytoplasm] -> 2-oxobutanoate [mitochondrion]. 2-oxobutanoate transporter, no gene assigned.
- 2-oxobutanoate [mitochondrion] -> 2-oxobutanoate [cytoplasm]. 2-oxobutanoate transporter (reversible), no gene assigned.
- (2S)-2-isopropyl-3-oxosuccinate [cytoplasm] -> (2S)-2-isopropyl-3-oxosuccinate [mitochondrion]. 3-carboxy-4-methyl-2-oxopentanoate transport, no gene assigned.
- (2S)-2-isopropyl-3-oxosuccinate [mitochondrion] -> (2S)-2-isopropyl-3-oxosuccinate [cytoplasm]. 3-carboxy-4-methyl-2-oxopentanoate transport (reversible), no gene assigned.
- (S)-3-methyl-2-oxopentanoate [cytoplasm] -> (S)-3-methyl-2-oxopentanoate [mitochondrion]. 3-methyl-2-oxopentanoate transport, no gene assigned.
- (S)-3-methyl-2-oxopentanoate [mitochondrion] -> (S)-3-methyl-2-oxopentanoate [cytoplasm]. 3-methyl-2-oxopentanoate transport (reversible), no gene assigned.
- 3-hexaprenyl-4-hydroxybenzoic acid [cytoplasm] -> 3-hexaprenyl-4-hydroxybenzoic acid [mitochondrion]. 3-octaprenyl-4-hydroxybenzoate transport, no gene assigned.
- 3-hexaprenyl-4-hydroxybenzoic acid [mitochondrion] -> 3-hexaprenyl-4-hydroxybenzoic acid [cytoplasm]. 3-octaprenyl-4-hydroxybenzoate transport (reversible), no gene assigned.
- 4-aminobenzoate [cytoplasm] -> 4-aminobenzoate [mitochondrion]. 4-aminobenzoate transport, no gene assigned.
- 4-aminobenzoate [mitochondrion] -> 4-aminobenzoate [cytoplasm]. 4-aminobenzoate transport (reversible), no gene assigned.
- 4-aminobutanal [cytoplasm] -> 4-aminobutanal [mitochondrion]. 4-aminobutanal transport, no gene assigned.
- 4-aminobutanal [mitochondrion] -> 4-aminobutanal [cytoplasm]. 4-aminobutanal transport (reversible), no gene assigned.
- gamma-aminobutyrate [cytoplasm] -> gamma-aminobutyrate [mitochondrion]. 4-aminobutyrate transport, no gene assigned.
- gamma-aminobutyrate [mitochondrion] -> gamma-aminobutyrate [cytoplasm]. 4-aminobutyrate transport (reversible), no gene assigned.
- 4-hydroxy-2-oxoglutarate [cytoplasm] -> 4-hydroxy-2-oxoglutarate [mitochondrion]. 4-hydroxy-2-oxoglutarate transport, no gene assigned.
- 4-hydroxy-2-oxoglutarate [mitochondrion] -> 4-hydroxy-2-oxoglutarate [cytoplasm]. 4-hydroxy-2-oxoglutarate transport (reversible), no gene assigned.
- 4-hydroxybenzoate [cytoplasm] -> 4-hydroxybenzoate [mitochondrion]. 4-hydroxybenzoate transport, no gene assigned.
- 4-hydroxybenzoate [mitochondrion] -> 4-hydroxybenzoate [cytoplasm]. 4-hydroxybenzoate transport (reversible), no gene assigned.
- 5-aminolevulinate [cytoplasm] -> 5-aminolevulinate [mitochondrion]. 5-aminolevulinate transport, no gene assigned.
- 5-aminolevulinate [mitochondrion] -> 5-aminolevulinate [cytoplasm]. 5-aminolevulinate transport (reversible), no gene assigned.
- acetaldehyde [mitochondrion] -> acetaldehyde [cytoplasm]. acetaldehyde transport, no gene assigned.
- acetaldehyde [cytoplasm] -> acetaldehyde [mitochondrion]. acetaldehyde transport (reversible), no gene assigned.
- adenine [cytoplasm] -> adenine [mitochondrion]. adenine transport, no gene assigned.
- adenine [mitochondrion] -> adenine [cytoplasm]. adenine transport (reversible), no gene assigned.
- adenosine 3',5'-bismonophosphate [cytoplasm] -> adenosine 3',5'-bismonophosphate [mitochondrion]. adenosine 3',5'-bisphosphate transport, no gene assigned.
- adenosine 3',5'-bismonophosphate [mitochondrion] -> adenosine 3',5'-bismonophosphate [cytoplasm]. adenosine 3',5'-bisphosphate transport (reversible), no gene assigned.
- D-erythrose 4-phosphate [cytoplasm] -> D-erythrose 4-phosphate [mitochondrion]. D-erythrose 4-phosphate transport, no gene assigned.
- D-erythrose 4-phosphate [mitochondrion] -> D-erythrose 4-phosphate [cytoplasm]. D-erythrose 4-phosphate transport (reversible), no gene assigned.
- 7,8-dihydroneopterin [cytoplasm] -> 7,8-dihydroneopterin [mitochondrion]. dhnpt transport, no gene assigned.
- 7,8-dihydroneopterin [mitochondrion] -> 7,8-dihydroneopterin [cytoplasm]. dhnpt transport (reversible), no gene assigned.
- dihydrofolic acid [cytoplasm] -> dihydrofolic acid [mitochondrion]. dihydrofolate transport, no gene assigned.
- dihydrofolic acid [mitochondrion] -> dihydrofolic acid [cytoplasm]. dihydrofolate transport (reversible), no gene assigned.
- 7,8-dihydropteroate [cytoplasm] -> 7,8-dihydropteroate [mitochondrion]. dihydropteroate transport, no gene assigned.
- 7,8-dihydropteroate [mitochondrion] -> 7,8-dihydropteroate [cytoplasm]. dihydropteroate transport (reversible), no gene assigned.
- dihydroxyacetone phosphate [mitochondrion] -> dihydroxyacetone phosphate [cytoplasm]. dihydroxyacetone phosphate transport, no gene assigned.
- dihydroxyacetone phosphate [cytoplasm] -> dihydroxyacetone phosphate [mitochondrion]. dihydroxyacetone phosphate transport (reversible), no gene assigned.
- ethanol [cytoplasm] -> ethanol [mitochondrion]. ethanol transport, mitochondrial, no gene assigned.
- ethanol [mitochondrion] -> ethanol [cytoplasm]. ethanol transport, mitochondrial (reversible), no gene assigned.
- farnesyl diphosphate [cytoplasm] -> farnesyl diphosphate [mitochondrion]. farnesyl diphosphate transport, no gene assigned.
- farnesyl diphosphate [mitochondrion] -> farnesyl diphosphate [cytoplasm]. farnesyl diphosphate transport (reversible), no gene assigned.
- glycerol 3-phosphate [cytoplasm] -> glycerol 3-phosphate [mitochondrion]. glycerol-3-phosphate shuttle, no gene assigned.
- glycerol 3-phosphate [mitochondrion] -> glycerol 3-phosphate [cytoplasm]. glycerol-3-phosphate shuttle (reversible), no gene assigned.
- glycolaldehyde [cytoplasm] -> glycolaldehyde [mitochondrion]. glycoaldehyde transport, no gene assigned.
- glycolaldehyde [mitochondrion] -> glycolaldehyde [cytoplasm]. glycoaldehyde transport (reversible), no gene assigned.
- guanine [cytoplasm] -> guanine [mitochondrion]. guanine transport, no gene assigned.
- guanine [mitochondrion] -> guanine [cytoplasm]. guanine transport (reversible), no gene assigned.
- 3-hydroxy-3-methylglutaryl-CoA [cytoplasm] -> 3-hydroxy-3-methylglutaryl-CoA [mitochondrion]. hydroxymethylglutaryl-CoA transport, no gene assigned.
- 3-hydroxy-3-methylglutaryl-CoA [mitochondrion] -> 3-hydroxy-3-methylglutaryl-CoA [cytoplasm]. hydroxymethylglutaryl-CoA transport (reversible), no gene assigned.
- indole-3-acetate [cytoplasm] -> indole-3-acetate [mitochondrion]. indole-3-acetate transport, no gene assigned.
- indole-3-acetate [mitochondrion] -> indole-3-acetate [cytoplasm]. indole-3-acetate transport (reversible), no gene assigned.
- isoamylol [cytoplasm] -> isoamylol [mitochondrion]. isoamyl alcohol transport, no gene assigned.
- isoamylol [mitochondrion] -> isoamylol [cytoplasm]. isoamyl alcohol transport (reversible), no gene assigned.
- erythro-4-hydroxy-L-glutamic acid [cytoplasm] -> erythro-4-hydroxy-L-glutamic acid [mitochondrion]. L-erythro-4-hydroxyglutamate transport, no gene assigned.
- erythro-4-hydroxy-L-glutamic acid [mitochondrion] -> erythro-4-hydroxy-L-glutamic acid [cytoplasm]. L-erythro-4-hydroxyglutamate transport (reversible), no gene assigned.
- L-proline [cytoplasm] -> L-proline [mitochondrion]. L-proline transport, no gene assigned.
- L-proline [mitochondrion] -> L-proline [cytoplasm]. L-proline transport (reversible), no gene assigned.
- pantetheine 4'-phosphate [cytoplasm] -> pantetheine 4'-phosphate [mitochondrion]. panthetheine 4'-phosphate transport, no gene assigned.
- pantetheine 4'-phosphate [mitochondrion] -> pantetheine 4'-phosphate [cytoplasm]. panthetheine 4'-phosphate transport (reversible), no gene assigned.
- protoporphyrinogen [cytoplasm] -> protoporphyrinogen [mitochondrion]. protoporphyrinogen IX transport, no gene assigned.
- protoporphyrinogen [mitochondrion] -> protoporphyrinogen [cytoplasm]. protoporphyrinogen IX transport (reversible), no gene assigned.
- PRPP [cytoplasm] -> PRPP [mitochondrion]. PRPP transport, no gene assigned.
- PRPP [mitochondrion] -> PRPP [cytoplasm]. PRPP transport (reversible), no gene assigned.
- quinolinate [cytoplasm] -> quinolinate [mitochondrion]. quinolinate transport, no gene assigned.
- quinolinate [mitochondrion] -> quinolinate [cytoplasm]. quinolinate transport (reversible), no gene assigned.
- S-adenosyl-L-homocysteine [cytoplasm] -> S-adenosyl-L-homocysteine [mitochondrion]. S-adenosyl-L-homocysteine transport, no gene assigned.
- S-adenosyl-L-homocysteine [mitochondrion] -> S-adenosyl-L-homocysteine [cytoplasm]. S-adenosyl-L-homocysteine transport (reversible), no gene assigned.
- L-valine [cytoplasm] -> L-valine [mitochondrion]. valine transport, no gene assigned.
- L-valine [mitochondrion] -> L-valine [cytoplasm]. valine transport (reversible), no gene assigned.
- heme a [mitochondrion] -> heme a [cytoplasm]. heme a transport, no gene assigned.
- heme a [cytoplasm] -> heme a [mitochondrion]. heme a transport (reversible), no gene assigned.